Nostoc-punctiforme (paromita98/RECONSTRUCTION-OF-GENOME-SCALE-METABOLIC-MODEL): sucrose degradation VII (sucrose 3-dehydrogenase)
Organism: Nostoc punctiforme
3 reactions.

1. ATP:D-fructose 6-phosphotransferase (rxn00547_c0), EC 2.7.1.4
   ATP + D-Fructose → H+ + ADP + D-fructose-6-phosphate  (cytosol)

2. ATP:D-fructose 6-phosphotransferase (rxn15081_c0), EC 2.7.1.4
   ATP + D-Fructose → H+ + ADP + 6-O-phosphonato-beta-D-fructofuranose  (cytosol)

3. ATP:D-fructose 6-phosphotransferase (rxn15435_c0), EC 2.7.1.4
   ATP + FRUCTOSE → H+ + ADP + 6-O-phosphonato-beta-D-fructofuranose  (cytosol)